Pathway: Nicotinate and nicotinamide metabolism - Rickettsia prowazekii Katsinyian
KEGG pathway rps00760
Organism: Rickettsia prowazekii Katsinyian (Prokaryotes > Bacteria > Alphaproteobacteria > Rickettsia)
Projected from a reference pathway through KEGG orthologs, so not all of it need apply to this organism.
Class: Metabolism > Metabolism of cofactors and vitamins

Reactions:
NAD+ => NADP+. ATP + NAD+ <=> ADP + NADP+ (R00104, EC 2.7.1.23). Catalysed by NAD+ kinase: ppnK (M9Y_02145).
NAD+ <=> NADP+. NADPH + NAD+ + H+ <=> NADP+ + NADH + H+ (R13176, EC 7.1.1.1). Catalysed by proton-translocating NAD(P)+ transhydrogenase subunit alpha: M9Y_04185, M9Y_04190; proton-translocating NAD(P)+ transhydrogenase subunit beta: M9Y_00355.
